Model Exported from COBRA Toolbox (hongzhonglu/yeast_GEM_multi_omics_analysis): Sphingoglycolipid metabolism
Organism: Saccharomyces cerevisiae S288C
6 reactions and 6 genes.

1. IPC synthase (PI (1-18:1, 2-18:1) ceramide-1 (C24))
   ceramide-1 (C24) + 1-phosphatidyl-1D-myo-inositol (1-18:1, 2-18:1) -> inositol-P-ceramide A (C24) + diglyceride (1-18:1, 2-18:1)  (cytoplasm)
   Genes: KEI1 [YDR367W] and AUR1 [YKL004W]

2. IPC synthase (PI (1-16:0, 2-16:1) ceramide-1 (C26))
   ceramide-1 (C26) + 1-phosphatidyl-1D-myo-inositol (1-16:0, 2-16:1) -> inositol-P-ceramide A (C26) + diglyceride (1-16:0, 2-16:1)  (cytoplasm)
   Genes: KEI1 [YDR367W] and AUR1 [YKL004W]

3. IPC synthase (PI (1-18:1, 2-18:1) ceramide-1 (C26))
   ceramide-1 (C26) + 1-phosphatidyl-1D-myo-inositol (1-18:1, 2-18:1) -> inositol-P-ceramide A (C26) + diglyceride (1-18:1, 2-18:1)  (cytoplasm)
   Genes: KEI1 [YDR367W] and AUR1 [YKL004W]

4. IPC synthase (PI (1-18:1, 2-18:1) ceramide-2 (C26))
   ceramide-2 (C26) + 1-phosphatidyl-1D-myo-inositol (1-18:1, 2-18:1) -> inositol-P-ceramide B (C26) + diglyceride (1-18:1, 2-18:1)  (cytoplasm)
   Genes: KEI1 [YDR367W] and AUR1 [YKL004W]

5. MIPC synthase
   GDP-alpha-D-mannose + inositol-P-ceramide B (C26) -> GDP + H+ + mannosylinositol phosphorylceramide B (C26)  (cytoplasm)
   Genes: (CSG2 [YBR036C] and CSH1 [YBR161W]) or (CSG2 [YBR036C] and SUR1 [YPL057C])
   Note: model.S(604,602) curated (PR #222)

6. inositolphosphotransferase (PI (1-18:1, 2-18:1) MIPC-B (C26))
   mannosylinositol phosphorylceramide B (C26) + 1-phosphatidyl-1D-myo-inositol (1-18:1, 2-18:1) -> inositol phosphomannosylinositol phosphoceramide B (C26) + diglyceride (1-18:1, 2-18:1)  (cytoplasm)
   Genes: IPT1 [YDR072C]